SRR9220019.asm1 (Gibbons-Lab/2021_microbiome_course_data): Polyprenyl Metabolism
Organism: an organism or community that the file does not name
6 reactions and 4 genes.
The model file names no subsystems; reactions are grouped by the subsystem or pathway that their identifiers have in BiGG, VMH, KEGG or MetaCyc, so a group may be only a fragment of its pathway.

1. HMEDS
   2-C-methyl-D-erythritol 2,4-cyclodiphosphate + 2 Reduced ferredoxin => 2 Oxidized ferredoxin + H2O + Hmbpp c  (cytosol)
   Genes: k141_29_291

2. HMEDR
   2 H+ + Hmbpp c + NADH => H2O + Isopentenyl diphosphate + NAD+  (cytosol)
   Genes: k141_84_56

3. Decaprenyl synthase, EC 2.5.1.91
   Farnesyl diphosphate + 7 Isopentenyl diphosphate => All trans Decaprenyl diphosphate + 7 Diphosphate  (cytosol)
   Genes: k141_112_81 or k141_84_195
   Rhea 27802, 27803; KEGG R09249; MetaNetX MNXR97778

4. Undecaprenyl-diphosphate synthase
   All trans Decaprenyl diphosphate + Isopentenyl diphosphate + H+ => Diphosphate + Undecaprenyl diphosphate  (cytosol)
   Genes: k141_84_195
   MetaNetX MNXR105052

5. IPDPUDCT
   Geranylgeranyl diphosphate + 7 Isopentenyl diphosphate + H+ => 7 Diphosphate + Undecaprenyl diphosphate  (cytosol)
   Genes: k141_84_195

6. 2C-methyl-D-erythritol 2,4 cyclodiphosphate dehydratase
   2-C-methyl-D-erythritol 2,4-cyclodiphosphate + H+ => 1-hydroxy-2-methyl-2-(E)-butenyl 4-diphosphate + H2O  (cytosol)
   Genes: k141_29_291
   MetaNetX MNXR101447

Genes: k141_112_81, k141_84_195, k141_84_56, k141_29_291